A KEGG organism pathway
Organism: Streptococcus intermedius B196 (Prokaryotes > Bacteria > Bacilli > Streptococcus)
Genes are placed on KEGG's reference pathway by orthology. The organism may not use every step.

## Reaction sequence 1
Step 1: L-Aspartate <=> 4-Phospho-L-aspartate. ATP + L-Aspartate <=> ADP + 4-Phospho-L-aspartate (R00480, EC 2.7.2.4). Catalysed by aspartate kinase: lysC (SIR_1444).
Step 2: 4-Phospho-L-aspartate <=> L-Aspartate 4-semialdehyde. L-Aspartate 4-semialdehyde + Orthophosphate + NADP+ <=> 4-Phospho-L-aspartate + NADPH + H+ (R02291, EC 1.2.1.11). Catalysed by aspartate-semialdehyde dehydrogenase: asd (SIR_0643).
Step 3: L-Aspartate 4-semialdehyde <=> L-Homoserine. L-Homoserine + NAD+ <=> L-Aspartate 4-semialdehyde + NADH + H+ (R01773, EC 1.1.1.3). Catalysed by homoserine dehydrogenase: hom (SIR_0675). Alternatively: L-Homoserine + NADP+ <=> L-Aspartate 4-semialdehyde + NADPH + H+ (R01775, EC 1.1.1.3). Catalysed by homoserine dehydrogenase: hom.
Step 4: L-Homoserine <=> O-Phospho-L-homoserine. ATP + L-Homoserine <=> ADP + O-Phospho-L-homoserine (R01771, EC 2.7.1.39). Catalysed by homoserine kinase: thrB (SIR_0676).
Step 5: O-Phospho-L-homoserine <=> L-Threonine. O-Phospho-L-homoserine + H2O <=> L-Threonine + Orthophosphate (R01466, EC 4.2.3.1). Catalysed by threonine synthase: thrC (SIR_0109).

## Reaction sequence 2
Step 1: D-Glucose 1-phosphate <=> dTDP-glucose. dTTP + D-Glucose 1-phosphate <=> Diphosphate + dTDP-glucose (R02328, EC 2.7.7.24). Catalysed by glucose-1-phosphate thymidylyltransferase: rmlA (SIR_0940).
Step 2: dTDP-glucose <=> dTDP-4-oxo-6-deoxy-D-glucose. dTDP-glucose <=> dTDP-4-oxo-6-deoxy-D-glucose + H2O (R06513, EC 4.2.1.46). Catalysed by dTDP-glucose 4,6-dehydratase: cpsN (SIR_0938).
Step 3: dTDP-4-oxo-6-deoxy-D-glucose <=> dTDP-4-dehydro-beta-L-rhamnose (R06514, EC 5.1.3.13). Catalysed by dTDP-4-dehydrorhamnose 3,5-epimerase: cpsM (SIR_0939).
Step 4: dTDP-4-dehydro-beta-L-rhamnose <=> dTDP-L-rhamnose. dTDP-L-rhamnose + NADP+ <=> dTDP-4-dehydro-beta-L-rhamnose + NADPH + H+ (R02777, EC 1.1.1.133). Catalysed by dTDP-4-dehydrorhamnose reductase: rmlD (SIR_0958).

## Reaction sequence 3
Step 1: Dimethylallyl diphosphate + Isopentenyl diphosphate <=> Geranyl diphosphate. Dimethylallyl diphosphate + Isopentenyl diphosphate <=> Diphosphate + Geranyl diphosphate (R01658, EC 2.5.1.1). Catalysed by geranylgeranyl diphosphate synthase, type II: SIR_0414.
Step 2: Geranyl diphosphate + Isopentenyl diphosphate <=> trans,trans-Farnesyl diphosphate. Geranyl diphosphate + Isopentenyl diphosphate <=> Diphosphate + trans,trans-Farnesyl diphosphate (R02003, EC 2.5.1.10). Catalysed by geranylgeranyl diphosphate synthase, type II: SIR_0414.
Step 3: trans,trans-Farnesyl diphosphate + Isopentenyl diphosphate <=> Geranylgeranyl diphosphate. trans,trans-Farnesyl diphosphate + Isopentenyl diphosphate <=> Diphosphate + Geranylgeranyl diphosphate (R02061, EC 2.5.1.29). Catalysed by geranylgeranyl diphosphate synthase, type II: SIR_0414.

## Reaction sequence 4
Step 1: L-Serine <=> O-Acetyl-L-serine. L-Serine + Acetyl-CoA <=> O-Acetyl-L-serine + CoA (R00586, EC 2.3.1.30). Catalysed by serine O-acetyltransferase: cysE (SIR_1584).
Step 2: O-Acetyl-L-serine + Hydrogen sulfide <=> L-Cysteine. O-Acetyl-L-serine + Hydrogen sulfide <=> L-Cysteine + Acetate (R00897, EC 2.5.1.47). Catalysed by cysteine synthase: cysK (SIR_1271).

## Reaction sequence 5 (genes listed for only part of it)
Step 1: L-Aspartate <=> 4-Phospho-L-aspartate. Reaction R00480 (lysC), as in step 1 of reaction sequence 1.
Step 2: 4-Phospho-L-aspartate <=> L-Aspartate 4-semialdehyde. Reaction R02291 (asd), as in step 2 of reaction sequence 1.
Step 3: L-Aspartate 4-semialdehyde <=> (2S,4S)-4-Hydroxy-2,3,4,5-tetrahydrodipicolinate. L-Aspartate 4-semialdehyde + Pyruvate <=> (2S,4S)-4-Hydroxy-2,3,4,5-tetrahydrodipicolinate + H2O (R10147, EC 4.3.3.7). Catalysed by 4-hydroxy-tetrahydrodipicolinate synthase: dapA (SIR_0644).
Step 4: (2S,4S)-4-Hydroxy-2,3,4,5-tetrahydrodipicolinate <=> 2,3,4,5-Tetrahydrodipicolinate. 2,3,4,5-Tetrahydrodipicolinate + NAD+ + H2O <=> (2S,4S)-4-Hydroxy-2,3,4,5-tetrahydrodipicolinate + NADH + H+ (R04198, EC 1.17.1.8). Catalysed by 4-hydroxy-tetrahydrodipicolinate reductase: dapB (SIR_0514). Alternatively: 2,3,4,5-Tetrahydrodipicolinate + NADP+ + H2O <=> (2S,4S)-4-Hydroxy-2,3,4,5-tetrahydrodipicolinate + NADPH + H+ (R04199, EC 1.17.1.8). Catalysed by 4-hydroxy-tetrahydrodipicolinate reductase: dapB.
Step 5: 2,3,4,5-Tetrahydrodipicolinate <=> LL-2,6-Diaminoheptanedioate. Reaction R07613. No gene is listed for this step.
Step 6: LL-2,6-Diaminoheptanedioate <=> meso-2,6-Diaminoheptanedioate. Reaction R02735. No gene is listed for this step.
Step 7: meso-2,6-Diaminoheptanedioate <=> L-Lysine. meso-2,6-Diaminoheptanedioate <=> L-Lysine + CO2 (R00451, EC 4.1.1.20). Catalysed by diaminopimelate decarboxylase: lysA (SIR_0371).

## Reaction sequence 6 (genes listed for only part of it)
Step 1: Phosphoenolpyruvate + D-Erythrose 4-phosphate <=> 2-Dehydro-3-deoxy-D-arabino-heptonate 7-phosphate. Phosphoenolpyruvate + D-Erythrose 4-phosphate + H2O <=> 2-Dehydro-3-deoxy-D-arabino-heptonate 7-phosphate + Orthophosphate (R01826, EC 2.5.1.54). Catalysed by 3-deoxy-7-phosphoheptulonate synthase: aroG (SIR_1482).
Step 2: 2-Dehydro-3-deoxy-D-arabino-heptonate 7-phosphate <=> 3-Dehydroquinate. 2-Dehydro-3-deoxy-D-arabino-heptonate 7-phosphate <=> 3-Dehydroquinate + Orthophosphate (R03083, EC 4.2.3.4). Catalysed by 3-dehydroquinate synthase: aroB (SIR_1013).
Step 3: 3-Dehydroquinate <=> 3-Dehydroshikimate. 3-Dehydroquinate <=> 3-Dehydroshikimate + H2O (R03084, EC 4.2.1.10). Catalysed by 3-dehydroquinate dehydratase I: aroD (SIR_1015).
Step 4: 3-Dehydroshikimate <=> Shikimate. Reaction R02413. No gene is listed for this step.
Step 5: Shikimate <=> Shikimate 3-phosphate. ATP + Shikimate <=> ADP + Shikimate 3-phosphate (R02412, EC 2.7.1.71). Catalysed by shikimate kinase: aroK (SIR_1006).
Step 6: Shikimate 3-phosphate <=> 5-O-(1-Carboxyvinyl)-3-phosphoshikimate. Phosphoenolpyruvate + Shikimate 3-phosphate <=> Orthophosphate + 5-O-(1-Carboxyvinyl)-3-phosphoshikimate (R03460, EC 2.5.1.19). Catalysed by 3-phosphoshikimate 1-carboxyvinyltransferase: aroA (SIR_1007).
Step 7: 5-O-(1-Carboxyvinyl)-3-phosphoshikimate <=> Chorismate. 5-O-(1-Carboxyvinyl)-3-phosphoshikimate <=> Chorismate + Orthophosphate (R01714, EC 4.2.3.5). Catalysed by chorismate synthase: aroC (SIR_1012).

## Reaction sequence 7 (genes listed for only part of it)
Step 1: Acetyl-CoA <=> Acetoacetyl-CoA. Reaction R00238. No gene is listed for this step.
Step 2: Acetoacetyl-CoA + Acetyl-CoA <=> (S)-3-Hydroxy-3-methylglutaryl-CoA. (S)-3-Hydroxy-3-methylglutaryl-CoA + CoA <=> Acetyl-CoA + H2O + Acetoacetyl-CoA (R01978, EC 2.3.3.10). Catalysed by hydroxymethylglutaryl-CoA synthase: mvaS (SIR_0244).
Step 3: (S)-3-Hydroxy-3-methylglutaryl-CoA <=> (R)-Mevalonate. Reaction R02082. No gene is listed for this step.
Step 4: (R)-Mevalonate <=> (R)-5-Phosphomevalonate. ATP + (R)-Mevalonate <=> ADP + (R)-5-Phosphomevalonate (R02245, EC 2.7.1.36). Catalysed by mevalonate kinase: mvk (SIR_0239).
Step 5: (R)-5-Phosphomevalonate <=> (R)-5-Diphosphomevalonate. ATP + (R)-5-Phosphomevalonate <=> ADP + (R)-5-Diphosphomevalonate (R03245, EC 2.7.4.2). Catalysed by phosphomevalonate kinase: SIR_0241.
Step 6: (R)-5-Diphosphomevalonate <=> Isopentenyl diphosphate. ATP + (R)-5-Diphosphomevalonate <=> ADP + Orthophosphate + Isopentenyl diphosphate + CO2 (R01121, EC 4.1.1.33). Catalysed by diphosphomevalonate decarboxylase: mvaD (SIR_0240).
Step 7: Isopentenyl diphosphate <=> Dimethylallyl diphosphate (R01123, EC 5.3.3.2). Catalysed by isopentenyl-diphosphate Delta-isomerase: fni (SIR_0242).

## Reaction sequence 8 (genes listed for only part of it)
Step 1: D-Glucose 1-phosphate <=> ADP-glucose. ATP + D-Glucose 1-phosphate <=> Diphosphate + ADP-glucose (R00948, EC 2.7.7.27). Catalysed by glucose-1-phosphate adenylyltransferase: glgC (SIR_0480), glgD (SIR_0481).
Step 2: ADP-glucose <=> Amylose. ADP-glucose + Amylose <=> ADP + Amylose (R02421, EC 2.4.1.21). Catalysed by starch synthase: glgA (SIR_0482).
Step 3: Amylose <=> Starch (R02110, EC 2.4.1.18). Catalysed by 1,4-alpha-glucan branching enzyme: glgB (SIR_0479).
Step 4: Starch <=> Maltodextrin. Reaction R11261. No gene is listed for this step.
Step 5: Maltodextrin <=> 1-alpha-D-[(1->4)-alpha-D-Glucosyl](n-1)-alpha-D-glucopyranoside. Reaction R01824. No gene is listed for this step.
Step 6: 1-alpha-D-[(1->4)-alpha-D-Glucosyl](n-1)-alpha-D-glucopyranoside <=> alpha,alpha-Trehalose. Reaction R11256. No gene is listed for this step.

## Reaction sequence 9 (genes listed for only part of it)
Step 1: Ammonia <=> L-Glutamine. ATP + L-Glutamate + Ammonia <=> ADP + Orthophosphate + L-Glutamine (R00253, EC 6.3.1.2). Catalysed by glutamine synthetase: glnA (SIR_1671).
Step 2: L-Glutamine <=> Carbamoyl phosphate. 2 ATP + L-Glutamine + HCO3- + H2O <=> 2 ADP + Orthophosphate + L-Glutamate + Carbamoyl phosphate (R00575, EC 6.3.5.5). Catalysed by carbamoyl-phosphate synthase large subunit: carB (SIR_0865); carbamoyl-phosphate synthase small subunit: carA (SIR_0866).
Step 3: Carbamoyl phosphate <=> L-Citrulline. Carbamoyl phosphate + L-Ornithine <=> Orthophosphate + L-Citrulline (R01398, EC 2.1.3.3). Catalysed by ornithine carbamoyltransferase: arcB (SIR_1136).
Step 4: L-Citrulline <=> N-(L-Arginino)succinate. Reaction R01954. No gene is listed for this step.
Step 5: N-(L-Arginino)succinate <=> L-Arginine. Reaction R01086. No gene is listed for this step.
Step 6: L-Arginine <=> CO2 + Ammonia. Reaction R13308. No gene is listed for this step.

## Reaction sequence 10 (genes listed for only part of it)
Step 1: Chorismate <=> Prephenate (R01715, EC 5.4.99.5). Catalysed by chorismate mutase: SIR_0898.
Step 2: Prephenate <=> Phenylpyruvate. Prephenate <=> Phenylpyruvate + H2O + CO2 (R01373, EC 4.2.1.51). Catalysed by prephenate dehydratase: pheA (SIR_1005).
Step 3: Phenylpyruvate <=> L-Phenylalanine. Reaction R00694. No gene is listed for this step.

## Further reactions
  (S)-3-Hydroxy-3-methylglutaryl-CoA <=> (R)-Mevalonate. (R)-Mevalonate + CoA + 2 NAD+ <=> (S)-3-Hydroxy-3-methylglutaryl-CoA + 2 NADH + 2 H+ (R02081, EC 1.1.1.88). Catalysed by hydroxymethylglutaryl-CoA reductase: SIR_0243.
  Pyruvate <=> (S)-2-Acetolactate. (S)-2-Acetolactate + CO2 <=> 2 Pyruvate (R00226, EC 2.2.1.6). Catalysed by acetolactate synthase I/II/III large subunit: SIR_0462.
  3-Methyl-2-oxobutanoic acid <=> L-Valine. L-Valine + 2-Oxoglutarate <=> 3-Methyl-2-oxobutanoic acid + L-Glutamate (R01214, EC 2.6.1.42). Catalysed by branched-chain amino acid aminotransferase: SIR_0820.
  2-Oxobutanoate <=> (S)-2-Aceto-2-hydroxybutanoate. Pyruvate + 2-Oxobutanoate <=> (S)-2-Aceto-2-hydroxybutanoate + CO2 (R08648, EC 2.2.1.6). Catalysed by acetolactate synthase I/II/III large subunit: SIR_0462.
  (S)-3-Methyl-2-oxopentanoic acid <=> L-Isoleucine. L-Isoleucine + 2-Oxoglutarate <=> (S)-3-Methyl-2-oxopentanoic acid + L-Glutamate (R02199, EC 2.6.1.42). Catalysed by branched-chain amino acid aminotransferase: SIR_0820.
  L-Histidinol phosphate <=> L-Histidinol. L-Histidinol phosphate + H2O <=> L-Histidinol + Orthophosphate (R03013, EC 3.1.3.15). Catalysed by histidinol-phosphatase (PHP family): SIR_0283.
  Protoporphyrin <=> Heme. Protoporphyrin + Fe2+ <=> Heme + 2 H+ (R00310, EC 4.98.1.1). Catalysed by protoporphyrin/coproporphyrin ferrochelatase: hemH (SIR_0635).
  2-Phosphoglycolate <=> Glycolate. 2-Phosphoglycolate + H2O <=> Glycolate + Orthophosphate (R01334, EC 3.1.3.18). Catalysed by phosphoglycolate phosphatase: SIR_1879.
  Glycine <=> L-Serine. 5,10-Methylenetetrahydrofolate + Glycine + H2O <=> Tetrahydrofolate + L-Serine (R00945, EC 2.1.2.1). Catalysed by glycine hydroxymethyltransferase: glyA (SIR_0780).
  5-Amino-6-(5'-phospho-D-ribitylamino)uracil <=> 5-Amino-6-(1-D-ribitylamino)uracil. 5-Amino-6-(5'-phospho-D-ribitylamino)uracil + H2O <=> 5-Amino-6-(1-D-ribitylamino)uracil + Orthophosphate (R07280, EC 3.1.3.104). Catalysed by 5-amino-6-(5-phospho-D-ribitylamino)uracil phosphatase: SIR_1423.
  Riboflavin <=> FMN. ATP + Riboflavin <=> ADP + FMN (R00549, EC 2.7.1.26). Catalysed by riboflavin kinase / FMN adenylyltransferase: ribF (SIR_0550).
  FMN <=> FAD. ATP + FMN <=> Diphosphate + FAD (R00161, EC 2.7.7.2). Catalysed by riboflavin kinase / FMN adenylyltransferase: ribF.
  D-Fructose 6-phosphate <=> D-Mannose 6-phosphate. D-Mannose 6-phosphate <=> D-Fructose 6-phosphate (R00772, EC 5.3.1.8). Catalysed by mannose-6-phosphate isomerase: manA (SIR_1492).
  Anthraniloyl-CoA <=> 2-Methylquinolin-4-ol. Anthraniloyl-CoA + 2 Malonyl-CoA <=> 2-Methylquinolin-4-ol + 3 CO2 + 3 CoA (R12049, EC 2.3.1.-). Catalysed by acyl carrier protein: SIR_0045, SIR_1440.
  L-Methionine <=> S-Adenosyl-L-methionine. Orthophosphate + Diphosphate + S-Adenosyl-L-methionine <=> ATP + L-Methionine + H2O (R00177, EC 2.5.1.6). Catalysed by S-adenosylmethionine synthetase: metK (SIR_0727).
  2-Dehydropantoate <=> (R)-Pantoate. (R)-Pantoate + NADP+ <=> 2-Dehydropantoate + NADPH + H+ (R02472, EC 1.1.1.169). Catalysed by 2-dehydropantoate 2-reductase: panE (SIR_0740).
  L-Arogenate <=> L-Phenylalanine. L-Arogenate <=> L-Phenylalanine + H2O + CO2 (R00691, EC 4.2.1.51). Catalysed by prephenate dehydratase: pheA.
  trans,trans-Farnesyl diphosphate <=> di-trans,poly-cis-Undecaprenyl diphosphate. trans,trans-Farnesyl diphosphate + 8 Isopentenyl diphosphate <=> di-trans,poly-cis-Undecaprenyl diphosphate + 8 Diphosphate (R06447, EC 2.5.1.31). Catalysed by undecaprenyl diphosphate synthase: uppS (SIR_1648).
  Acyl-carrier protein + Malonyl-CoA <=> Malonyl-[acyl-carrier protein]. Malonyl-CoA + Acyl-carrier protein <=> CoA + Malonyl-[acyl-carrier protein] (R01626, EC 2.3.1.39). Catalysed by [acyl-carrier-protein] S-malonyltransferase: fabD (SIR_1438).
  Acetyl-CoA <=> Malonyl-CoA. ATP + Acetyl-CoA + HCO3- <=> ADP + Orthophosphate + Malonyl-CoA (R00742, EC 6.4.1.2). Catalysed by acetyl-CoA carboxylase, biotin carboxylase subunit: accC (SIR_1433); acetyl-CoA carboxylase carboxyl transferase subunit alpha: accA (SIR_1431); acetyl-CoA carboxylase carboxyl transferase subunit beta: accD (SIR_1432); acetyl-CoA carboxylase biotin carboxyl carrier protein: accB (SIR_1435).
  Malonyl-CoA <=> Dodecanoyl-[acyl-carrier protein]. Malonyl-CoA + Acetyl-CoA <=> Dodecanoyl-[acyl-carrier protein] (R11671). Catalysed by 3-oxoacyl-[acyl-carrier protein] reductase: fabG1 (SIR_1179), fabG (SIR_1437); [acyl-carrier-protein] S-malonyltransferase: fabD.
  Oxaloacetate <=> Phosphoenolpyruvate. ATP + Oxaloacetate <=> ADP + Phosphoenolpyruvate + CO2 (R00341, EC 4.1.1.49). Catalysed by phosphoenolpyruvate carboxykinase (ATP): pckA (SIR_1242).
  Pyruvate <=> Phosphoenolpyruvate. ATP + Pyruvate <=> ADP + Phosphoenolpyruvate (R00200, EC 2.7.1.40). Catalysed by pyruvate kinase: pyk (SIR_0535).
  Dimethylallyl diphosphate <=> tRNA containing 6-isopentenyladenosine. Dimethylallyl diphosphate + tRNA adenine <=> Diphosphate + tRNA containing 6-isopentenyladenosine (R01122, EC 2.5.1.75). Catalysed by tRNA dimethylallyltransferase: miaA (SIR_0524).
  (S)-2-Acetolactate <=> (R)-Acetoin. (S)-2-Acetolactate <=> (R)-Acetoin + CO2 (R02948, EC 4.1.1.5). Catalysed by acetolactate decarboxylase: aldB (SIR_0463).
  L-Valine <=> 3-Methyl-2-oxobutanoic acid. L-Valine + Pyruvate <=> 3-Methyl-2-oxobutanoic acid + L-Alanine (R01215, EC 2.6.1.66). Catalysed by alanine-synthesizing transaminase: aspC (SIR_1475).
  L-Glutamate <=> N-Acetyl-L-glutamate. Acetyl-CoA + L-Glutamate <=> CoA + N-Acetyl-L-glutamate (R00259, EC 2.3.1.1). Catalysed by N-acetylglutamate synthase: SIR_0134.
  3-Phospho-D-glycerate <=> 3-Phospho-D-glyceroyl phosphate. ATP + 3-Phospho-D-glycerate <=> ADP + 3-Phospho-D-glyceroyl phosphate (R01512, EC 2.7.2.3). Catalysed by phosphoglycerate kinase: pgk (SIR_1676).
  L-Serine <=> Pyruvate. L-Serine <=> Pyruvate + Ammonia (R00220, EC 4.3.1.17). Catalysed by L-serine dehydratase: sdaB (SIR_1877), sdaA (SIR_1878).
  L-Serine <=> O-Phospho-L-serine. O-Phospho-L-serine + H2O <=> L-Serine + Orthophosphate (R00582, EC 3.1.3.3). Catalysed by phosphoserine phosphatase: serB (SIR_0620).
  L-Cystathionine <=> L-Homocysteine. L-Cystathionine + H2O <=> L-Homocysteine + Ammonia + Pyruvate (R01286, EC 4.4.1.13). Catalysed by cysteine-S-conjugate beta-lyase: SIR_0662; cysteine-S-conjugate beta-lyase: lcd (SIR_1228).
  2-Oxo-5-methylthiopentanoic acid <=> Homomethionine. 2-Oxo-5-methylthiopentanoic acid + L-Amino acid <=> Homomethionine + 2-Oxo acid (R08622, EC 2.6.1.-). Catalysed by branched-chain amino acid aminotransferase: SIR_0820.
  L-Homocysteine <=> L-Methionine. 5-Methyltetrahydropteroyltri-L-glutamate + L-Homocysteine <=> Tetrahydropteroyltri-L-glutamate + L-Methionine (R04405, EC 2.1.1.14). Catalysed by 5-methyltetrahydropteroyltriglutamate--homocysteine methyltransferase: SIR_0296.
  D-Glycerate <=> 2-Phospho-D-glycerate. D-Glycerate + ATP <=> 2-Phospho-D-glycerate + ADP (R08572, EC 2.7.1.165). Catalysed by glycerate 2-kinase: SIR_0621.
  2-Phospho-D-glycerate <=> Phosphoenolpyruvate. 2-Phospho-D-glycerate <=> Phosphoenolpyruvate + H2O (R00658, EC 4.2.1.11). Catalysed by enolase 1/2/3: eno (SIR_0832).
  2-Phospho-D-glycerate <=> 3-Phospho-D-glycerate (R01518, EC 5.4.2.11). Catalysed by 2,3-bisphosphoglycerate-dependent phosphoglycerate mutase: gpmA (SIR_0426), gpm (SIR_1767).
  Ammonia <=> Carbamoyl phosphate. ATP + Ammonia + HCO3- <=> ADP + Carbamoyl phosphate + H2O (R00150, EC 2.7.2.2). Catalysed by carbamate kinase: arcC (SIR_1135).
  Ammonia <=> L-Glutamine. L-Glutamine + H2O <=> L-Glutamate + Ammonia (R00256, EC 6.3.5.5). Catalysed by carbamoyl-phosphate synthase large subunit: carB; carbamoyl-phosphate synthase small subunit: carA.
  ATP + Glycerol <=> ADP + sn-Glycerol 3-phosphate (R00847, EC 2.7.1.30). Catalysed by glycerol kinase: glpK (SIR_0156).
  Links Glycerol and Glycerone. Glycerol + NAD+ <=> Glycerone + NADH + H+ (R01034, EC 1.1.1.6). Catalysed by glycerol dehydrogenase: gldA (SIR_1077).
  Phosphatidate <=> CDP-diacylglycerol. CDP-diacylglycerol + H2O <=> CMP + Phosphatidate (R01797, EC 3.6.1.26). Catalysed by CDP-diacylglycerol pyrophosphatase: SIR_0298.
  Phosphatidate <=> CDP-diacylglycerol. CTP + Phosphatidate <=> Diphosphate + CDP-diacylglycerol (R01799, EC 2.7.7.41). Catalysed by phosphatidate cytidylyltransferase: cdsA (SIR_1647).
  Phosphatidate <=> 1-Acyl-sn-glycerol 3-phosphate. Phosphatidate + CoA <=> 1-Acyl-sn-glycerol 3-phosphate + Acyl-CoA (R02241, EC 2.3.1.51). Catalysed by 1-acyl-sn-glycerol-3-phosphate acyltransferase: SIR_1050.
  1,2-Diacyl-sn-glycerol <=> Phosphatidate. ATP + 1,2-Diacyl-sn-glycerol <=> ADP + Phosphatidate (R02240, EC 2.7.1.107). Catalysed by diacylglycerol kinase (ATP): SIR_0742.
  ADP <=> ATP. ATP + NDP <=> ADP + Nucleoside triphosphate (R00331, EC 2.7.4.6). Catalysed by nucleoside-diphosphate kinase: ndk (SIR_0874).
  sn-Glycerol 3-phosphate <=> Glycerone phosphate. sn-Glycerol 3-phosphate + NAD+ <=> Glycerone phosphate + NADH + H+ (R00842, EC 1.1.1.94). Catalysed by glycerol-3-phosphate dehydrogenase (NAD(P)+): gpsA (SIR_1691).
  sn-Glycerol 3-phosphate <=> Glycerone phosphate. sn-Glycerol 3-phosphate + NADP+ <=> Glycerone phosphate + NADPH + H+ (R00844, EC 1.1.1.94). Catalysed by glycerol-3-phosphate dehydrogenase (NAD(P)+): gpsA.
  sn-Glycerol 3-phosphate <=> 1-Acyl-sn-glycerol 3-phosphate. Acyl phosphate + sn-Glycerol 3-phosphate <=> 1-Acyl-sn-glycerol 3-phosphate + Orthophosphate (R12241, EC 2.3.1.275). Catalysed by acyl phosphate:glycerol-3-phosphate acyltransferase: SIR_0824.
  D-Ribulose 5-phosphate <=> D-Xylulose 5-phosphate (R01529, EC 5.1.3.1). Catalysed by ribulose-phosphate 3-epimerase: rpe (SIR_0204).
  D-Fructose 6-phosphate <=> D-Fructose 1,6-bisphosphate. ATP + D-Fructose 6-phosphate <=> ADP + D-Fructose 1,6-bisphosphate (R00756, EC 2.7.1.11). Catalysed by 6-phosphofructokinase 1: pfkA (SIR_0534).
  D-Fructose 1,6-bisphosphate <=> Glycerone phosphate + D-Glyceraldehyde 3-phosphate (R01068, EC 4.1.2.13). Catalysed by fructose-bisphosphate aldolase, class II: fba (SIR_1382).
  D-Glyceraldehyde 3-phosphate <=> Glycerone phosphate (R01015, EC 5.3.1.1). Catalysed by triosephosphate isomerase (TIM): tpiA (SIR_1026), SIR_1893.
  D-Glyceraldehyde 3-phosphate <=> 3-Phospho-D-glyceroyl phosphate. D-Glyceraldehyde 3-phosphate + Orthophosphate + NAD+ <=> 3-Phospho-D-glyceroyl phosphate + NADH + H+ (R01061, EC 1.2.1.12). Catalysed by glyceraldehyde 3-phosphate dehydrogenase (phosphorylating): gap (SIR_0213).
  D-Glyceraldehyde 3-phosphate + D-Fructose 6-phosphate <=> D-Erythrose 4-phosphate + D-Xylulose 5-phosphate. D-Fructose 6-phosphate + D-Glyceraldehyde 3-phosphate <=> D-Erythrose 4-phosphate + D-Xylulose 5-phosphate (R01067, EC 2.2.1.1). Catalysed by transketolase: tkt (SIR_1650).
  D-Glyceraldehyde 3-phosphate + Sedoheptulose 7-phosphate <=> D-Xylulose 5-phosphate + D-Ribose 5-phosphate. Sedoheptulose 7-phosphate + D-Glyceraldehyde 3-phosphate <=> D-Ribose 5-phosphate + D-Xylulose 5-phosphate (R01641, EC 2.2.1.1). Catalysed by transketolase: tkt.
  D-Ribose 5-phosphate <=> 5-Phospho-alpha-D-ribose 1-diphosphate. ATP + D-Ribose 5-phosphate <=> AMP + 5-Phospho-alpha-D-ribose 1-diphosphate (R01049, EC 2.7.6.1). Catalysed by ribose-phosphate pyrophosphokinase: prs1 (SIR_0041), SIR_0565.
  D-Ribose 5-phosphate <=> D-Ribulose 5-phosphate (R01056, EC 5.3.1.6). Catalysed by ribose 5-phosphate isomerase A: rpiA (SIR_1021).
  D-Fructose 6-phosphate <=> D-Fructose 1,6-bisphosphate. D-Fructose 1,6-bisphosphate + H2O <=> D-Fructose 6-phosphate + Orthophosphate (R00762, EC 3.1.3.11). Catalysed by fructose-1,6-bisphosphatase III: SIR_0917.
  L-Arginine <=> L-Citrulline. L-Arginine + H2O <=> L-Citrulline + Ammonia (R00552, EC 3.5.3.6). Catalysed by arginine deiminase: arcA (SIR_1137).
  Prephenate <=> 3-(4-Hydroxyphenyl)pyruvate. Prephenate + NAD+ <=> 3-(4-Hydroxyphenyl)pyruvate + CO2 + NADH + H+ (R01728, EC 1.3.1.12). Catalysed by prephenate dehydrogenase: SIR_1009.
  D-Glucose 1-phosphate <=> alpha-D-Glucose 6-phosphate (R00959, EC 5.4.2.2). Catalysed by phosphoglucomutase: SIR_0506, pgm (SIR_0574).
  alpha-D-Glucose 6-phosphate <=> beta-D-Glucose 6-phosphate (R02739, EC 5.3.1.9). Catalysed by glucose-6-phosphate isomerase: pgi (SIR_0155).
  beta-D-Glucose 6-phosphate <=> D-Glucono-1,5-lactone 6-phosphate. beta-D-Glucose 6-phosphate + NADP+ <=> D-Glucono-1,5-lactone 6-phosphate + NADPH + H+ (R02736, EC 1.1.1.363, 1.1.1.49). Catalysed by glucose-6-phosphate 1-dehydrogenase: zwf (SIR_0593).
  D-Glucono-1,5-lactone 6-phosphate <=> 6-Phospho-D-gluconate. D-Glucono-1,5-lactone 6-phosphate + H2O <=> 6-Phospho-D-gluconate (R02035, EC 3.1.1.31). Catalysed by 6-phosphogluconolactonase: SIR_1094.
  6-Phospho-D-gluconate <=> D-Ribulose 5-phosphate. 6-Phospho-D-gluconate + NADP+ <=> D-Ribulose 5-phosphate + CO2 + NADPH + H+ (R01528, EC 1.1.1.44). Catalysed by 6-phosphogluconate dehydrogenase: gnd (SIR_0347).
  6-Phospho-D-gluconate <=> D-Ribulose 5-phosphate. 6-Phospho-D-gluconate + NAD+ <=> D-Ribulose 5-phosphate + CO2 + NADH + H+ (R10221, EC 1.1.1.343). Catalysed by 6-phosphogluconate dehydrogenase: gnd.
  beta-D-Glucose 6-phosphate <=> D-Glucono-1,5-lactone 6-phosphate. beta-D-Glucose 6-phosphate + NAD+ <=> D-Glucono-1,5-lactone 6-phosphate + NADH + H+ (R10907, EC 1.1.1.363). Catalysed by glucose-6-phosphate 1-dehydrogenase: zwf.
  alpha-D-Glucose 6-phosphate <=> beta-D-Fructose 6-phosphate (R02740, EC 5.3.1.9). Catalysed by glucose-6-phosphate isomerase: pgi.
  alpha-D-Glucose 6-phosphate <=> D-Fructose 6-phosphate (R13199, EC 5.3.1.9). Catalysed by glucose-6-phosphate isomerase: pgi.
  D-Glucose 1-phosphate <=> D-Glucose 6-phosphate (R08639, EC 5.4.2.2). Catalysed by phosphoglucomutase: SIR_0506, pgm.
  D-Glucose 6-phosphate <=> D-Glucose. ATP + D-Glucose <=> ADP + D-Glucose 6-phosphate (R00299, EC 2.7.1.2). Catalysed by glucokinase: glcK (SIR_0864).
  D-Glucose 6-phosphate <=> D-Fructose 6-phosphate (R00771, EC 5.3.1.9). Catalysed by glucose-6-phosphate isomerase: pgi.
  1D-myo-Inositol 3-phosphate <=> myo-Inositol. 1D-myo-Inositol 3-phosphate + H2O <=> myo-Inositol + Orthophosphate (R01187, EC 3.1.3.25). Catalysed by myo-inositol-1(or 4)-monophosphatase: suhB (SIR_0553).
  Starch <=> D-Glucose 1-phosphate. Starch + Orthophosphate <=> Amylose + D-Glucose 1-phosphate (R02111, EC 2.4.1.1). Catalysed by glycogen phosphorylase: glgP (SIR_0483), SIR_1819; 4-alpha-glucanotransferase: malQ (SIR_1820); pullulanase: pulA (SIR_0743), pulA1 (SIR_1826).
  Starch <=> Maltose + Dextrin. Starch <=> Dextrin + Maltose (R02112, EC 3.2.1.1). Catalysed by alpha-amylase: amy (SIR_0857).
  Maltodextrin <=> Maltose. Maltodextrin + H2O <=> Maltose (R11262, EC 3.2.1.1). Catalysed by alpha-amylase: amy.
  Fe-coproporphyrin III <=> Coproporphyrin III. Fe-coproporphyrin III + 2 H+ <=> Coproporphyrin III + Fe2+ (R11329, EC 4.99.1.9). Catalysed by protoporphyrin/coproporphyrin ferrochelatase: hemH.
  Aminofructose 6-phosphate <=> Iminoerythrose 4-phosphate. Aminofructose 6-phosphate + D-Ribose 5-phosphate <=> Iminoerythrose 4-phosphate + Sedoheptulose 7-phosphate (R06590, EC 2.2.1.1). Catalysed by transketolase: tkt.
  AMP <=> ADP. ATP + AMP <=> 2 ADP (R00127, EC 2.7.4.3). Catalysed by adenylate kinase: adk (SIR_1739).
  IMP <=> 1-(5'-Phosphoribosyl)-5-formamido-4-imidazolecarboxamide. IMP + H2O <=> 1-(5'-Phosphoribosyl)-5-formamido-4-imidazolecarboxamide (R01127, EC 3.5.4.10). Catalysed by phosphoribosylaminoimidazolecarboxamide formyltransferase / IMP cyclohydrolase: purH (SIR_0053).
  IMP <=> Xanthosine 5'-phosphate. IMP + NAD+ + H2O <=> Xanthosine 5'-phosphate + NADH + H+ (R01130, EC 1.1.1.205). Catalysed by IMP dehydrogenase: guaB (SIR_1890).
  Xanthosine 5'-phosphate <=> Xanthine. Xanthosine 5'-phosphate + Diphosphate <=> Xanthine + 5-Phospho-alpha-D-ribose 1-diphosphate (R02142, EC 2.4.2.22, 2.4.2.8). Catalysed by hypoxanthine phosphoribosyltransferase: hpt (SIR_0013); xanthine phosphoribosyltransferase: xpt (SIR_0788).
  Xanthosine <=> Xanthine. Xanthosine + Orthophosphate <=> Xanthine + alpha-D-Ribose 1-phosphate (R02297, EC 2.4.2.1). Catalysed by purine-nucleoside phosphorylase: punA (SIR_1020); purine-nucleoside phosphorylase: deoD (SIR_1019).
  L-Asparagine <=> L-Aspartate. L-Asparagine + H2O <=> L-Aspartate + Ammonia (R00485, EC 3.5.1.1). Catalysed by L-asparaginase: ansB (SIR_1478).
  (S)-Lactate <=> Pyruvate. (S)-Lactate + NAD+ <=> Pyruvate + NADH + H+ (R00703, EC 1.1.1.27). Catalysed by L-lactate dehydrogenase: ldh (SIR_0813).
  Ethanol <=> Acetaldehyde. Ethanol + NAD+ <=> Acetaldehyde + NADH + H+ (R00754, EC 1.1.1.1). Catalysed by acetaldehyde dehydrogenase / alcohol dehydrogenase: adhE (SIR_0086); alcohol dehydrogenase, propanol-preferring: adhP (SIR_1424).
  5-Phosphoribosylamine <=> 5-Phospho-alpha-D-ribose 1-diphosphate. 5-Phosphoribosylamine + Diphosphate + L-Glutamate <=> L-Glutamine + 5-Phospho-alpha-D-ribose 1-diphosphate + H2O (R01072, EC 2.4.2.14). Catalysed by amidophosphoribosyltransferase: purF (SIR_0049).
  L-Leucine <=> 4-Methyl-2-oxopentanoate. L-Leucine + 2-Oxoglutarate <=> 4-Methyl-2-oxopentanoate + L-Glutamate (R01090, EC 2.6.1.42). Catalysed by branched-chain amino acid aminotransferase: SIR_0820.
  alpha-D-Glucose <=> beta-D-Glucose (R01602, EC 5.1.3.3). Catalysed by aldose 1-epimerase: galM (SIR_0076).
  beta-D-Glucose <=> beta-D-Glucose 6-phosphate. ATP + beta-D-Glucose <=> ADP + beta-D-Glucose 6-phosphate (R01600, EC 2.7.1.2). Catalysed by glucokinase: glcK.
  Apo-[acyl-carrier protein] <=> Acyl-carrier protein. CoA + Apo-[acyl-carrier protein] <=> Adenosine 3',5'-bisphosphate + Acyl-carrier protein (R01625, EC 2.7.8.7). Catalysed by holo-[acyl-carrier protein] synthase: acpS (SIR_1481).
  alpha-D-Glucose <=> alpha-D-Glucose 6-phosphate. ATP + alpha-D-Glucose <=> ADP + alpha-D-Glucose 6-phosphate (R01786, EC 2.7.1.2). Catalysed by glucokinase: glcK.
  N6-Acetyl-LL-2,6-diaminoheptanedioate <=> LL-2,6-Diaminoheptanedioate. N6-Acetyl-LL-2,6-diaminoheptanedioate + H2O <=> Acetate + LL-2,6-Diaminoheptanedioate (R02733, EC 3.5.1.47). Catalysed by N-acetyldiaminopimelate deacetylase: hipO (SIR_1684).
  (R,R)-Butane-2,3-diol <=> (R)-Acetoin. (R,R)-Butane-2,3-diol + NAD+ <=> (R)-Acetoin + NADH + H+ (R02946, EC 1.1.1.4). Catalysed by (R,R)-butanediol dehydrogenase / meso-butanediol dehydrogenase / diacetyl reductase: SIR_1468.
  5-Phosphoribosylamine <=> 5'-Phosphoribosylglycinamide. ATP + 5-Phosphoribosylamine + Glycine <=> ADP + Orthophosphate + 5'-Phosphoribosylglycinamide (R04144, EC 6.3.4.13). Catalysed by phosphoribosylamine---glycine ligase: purD (SIR_0060).
  5'-Phosphoribosylglycinamide <=> 5'-Phosphoribosyl-N-formylglycinamide. 10-Formyltetrahydrofolate + 5'-Phosphoribosylglycinamide <=> Tetrahydrofolate + 5'-Phosphoribosyl-N-formylglycinamide (R04325, EC 2.1.2.2). Catalysed by phosphoribosylglycinamide formyltransferase 1: purN (SIR_0051).
  5'-Phosphoribosyl-N-formylglycinamide <=> 2-(Formamido)-N1-(5'-phosphoribosyl)acetamidine. ATP + 5'-Phosphoribosyl-N-formylglycinamide + L-Glutamine + H2O <=> ADP + Orthophosphate + 2-(Formamido)-N1-(5'-phosphoribosyl)acetamidine + L-Glutamate (R04463, EC 6.3.5.3). Catalysed by phosphoribosylformylglycinamidine synthase: purL (SIR_0047).
  2-(Formamido)-N1-(5'-phosphoribosyl)acetamidine <=> Aminoimidazole ribotide. ATP + 2-(Formamido)-N1-(5'-phosphoribosyl)acetamidine <=> ADP + Orthophosphate + Aminoimidazole ribotide (R04208, EC 6.3.3.1). Catalysed by phosphoribosylformylglycinamidine cyclo-ligase: purM (SIR_0050).
  Aminoimidazole ribotide <=> 5-Carboxyamino-1-(5-phospho-D-ribosyl)imidazole. ATP + Aminoimidazole ribotide + HCO3- <=> ADP + Orthophosphate + 5-Carboxyamino-1-(5-phospho-D-ribosyl)imidazole (R07404, EC 6.3.4.18). Catalysed by 5-(carboxyamino)imidazole ribonucleotide synthase: purK (SIR_0062).
  5-Carboxyamino-1-(5-phospho-D-ribosyl)imidazole <=> 1-(5-Phospho-D-ribosyl)-5-amino-4-imidazolecarboxylate (R07405, EC 5.4.99.18). Catalysed by 5-(carboxyamino)imidazole ribonucleotide mutase: purE (SIR_0061).
  1-(5-Phospho-D-ribosyl)-5-amino-4-imidazolecarboxylate <=> 1-(5'-Phosphoribosyl)-5-amino-4-(N-succinocarboxamide)-imidazole. ATP + 1-(5-Phospho-D-ribosyl)-5-amino-4-imidazolecarboxylate + L-Aspartate <=> ADP + Orthophosphate + 1-(5'-Phosphoribosyl)-5-amino-4-(N-succinocarboxamide)-imidazole (R04591, EC 6.3.2.6). Catalysed by phosphoribosylaminoimidazole-succinocarboxamide synthase: purC (SIR_0046).
  1-(5'-Phosphoribosyl)-5-amino-4-(N-succinocarboxamide)-imidazole <=> 1-(5'-Phosphoribosyl)-5-amino-4-imidazolecarboxamide. 1-(5'-Phosphoribosyl)-5-amino-4-(N-succinocarboxamide)-imidazole <=> Fumarate + 1-(5'-Phosphoribosyl)-5-amino-4-imidazolecarboxamide (R04559, EC 4.3.2.2). Catalysed by adenylosuccinate lyase: purB (SIR_0067).
  1-(5'-Phosphoribosyl)-5-amino-4-imidazolecarboxamide <=> 1-(5'-Phosphoribosyl)-5-formamido-4-imidazolecarboxamide. 10-Formyltetrahydrofolate + 1-(5'-Phosphoribosyl)-5-amino-4-imidazolecarboxamide <=> Tetrahydrofolate + 1-(5'-Phosphoribosyl)-5-formamido-4-imidazolecarboxamide (R04560, EC 2.1.2.3). Catalysed by phosphoribosylaminoimidazolecarboxamide formyltransferase / IMP cyclohydrolase: purH.
  N6-Acetyl-LL-2,6-diaminoheptanedioate <=> N-Acetyl-L-2-amino-6-oxopimelate. N6-Acetyl-LL-2,6-diaminoheptanedioate + 2-Oxoglutarate <=> N-Acetyl-L-2-amino-6-oxopimelate + L-Glutamate (R04467, EC 2.6.1.-). Catalysed by aminotransferase: araT (SIR_0042).
  meso-2,3-Butanediol <=> (S)-Acetoin. meso-2,3-Butanediol + NAD+ <=> (S)-Acetoin + NADH + H+ (R10504, EC 1.1.1.-). Catalysed by (R,R)-butanediol dehydrogenase / meso-butanediol dehydrogenase / diacetyl reductase: SIR_1468.
  UDP-glucose <=> D-Glucose 1-phosphate. UTP + D-Glucose 1-phosphate <=> Diphosphate + UDP-glucose (R00289, EC 2.7.7.9). Catalysed by UTP--glucose-1-phosphate uridylyltransferase: galU (SIR_1692).
  D-Fructose <=> D-Fructose 6-phosphate. ATP + D-Fructose <=> ADP + D-Fructose 6-phosphate (R00760, EC 2.7.1.4). Catalysed by fructokinase: scrK (SIR_1502).
  Sucrose <=> D-Fructose. Sucrose + H2O <=> D-Fructose + D-Glucose (R00801, EC 3.2.1.26). Catalysed by beta-fructofuranosidase: SIR_0409, scrB (SIR_1504).
  Sinigrin-6-phosphate + H2O <=> Allyl isothiocyanate + Sulfate + D-Glucose 6-phosphate (R13792, EC 3.2.1.86). Catalysed by 6-phospho-beta-glucosidase: SIR_0281, celA (SIR_1126), SIR_1495.

## Other genes on the map
  ppdK (SIR_0920): pyruvate phosphate, orthophosphate dikinase [K01006; EC 2.7.9.1]
  plsX (SIR_0044): putative glycerol-3-phosphate acyltransferase PlsX [K03621; EC 2.3.1.274]

The pathway described above: Biosynthesis of secondary metabolites - Streptococcus intermedius B196
KEGG pathway sib01110
Class: Pathway map

## Modules complete in this genome
  Cysteine biosynthesis, serine => cysteine (M00021)
  C10-C20 isoprenoid biosynthesis, bacteria (M00364)
  Threonine biosynthesis, aspartate => homoserine => threonine (M00018)
  dTDP-L-Rha biosynthesis, Glc-1P => dTDP-L-Rha (M00793)

## Related pathways
  Glycolysis / Gluconeogenesis; Pentose phosphate pathway; Ascorbate and aldarate metabolism; Mycolic acid biosynthesis; Arginine biosynthesis; Purine metabolism; Alanine, aspartate and glutamate metabolism; Glycine, serine and threonine metabolism; Monobactam biosynthesis; Cysteine and methionine metabolism; Valine, leucine and isoleucine degradation; Valine, leucine and isoleucine biosynthesis; Lysine biosynthesis; Phenylalanine, tyrosine and tryptophan biosynthesis; Cyanoamino acid metabolism; Starch and sucrose metabolism; Streptomycin biosynthesis; Polyketide sugar unit biosynthesis; Acarbose and validamycin biosynthesis; Glycerophospholipid metabolism; Glyoxylate and dicarboxylate metabolism; Butanoate metabolism; Riboflavin metabolism; Pantothenate and CoA biosynthesis; Porphyrin metabolism; Terpenoid backbone biosynthesis
